# Pyruvate metabolism - Streptococcus sp. KHUD_015
KEGG pathway stku00620
Organism: Streptococcus sp. KHUD_015
Genes are placed on KEGG's reference pathway by orthology. The organism may not use every step.
Only part of this genome's gene assignments is listed here.
Class: Metabolism > Carbohydrate metabolism

[Reactions]
  Enzyme N6-(dihydrolipoyl)lysine <=> Enzyme N6-(lipoyl)lysine. Enzyme N6-(dihydrolipoyl)lysine + NAD+ <=> Enzyme N6-(lipoyl)lysine + NADH + H+ (R07618, EC 1.8.1.4). Catalysed by dihydrolipoyl dehydrogenase: lpdA (ACORHU_04545).
  Phosphoenolpyruvate => Oxaloacetate. Orthophosphate + Oxaloacetate <=> H2O + Phosphoenolpyruvate + CO2 (R00345, EC 4.1.1.31). Catalysed by phosphoenolpyruvate carboxylase: ppc (ACORHU_03755).
  Acetyl-CoA <=> Acetyl phosphate. Acetyl-CoA + Orthophosphate <=> CoA + Acetyl phosphate (R00230, EC 2.3.1.8). Catalysed by phosphate acetyltransferase: pta (ACORHU_05565).
  Phosphoenolpyruvate => Pyruvate. ATP + Pyruvate <=> ADP + Phosphoenolpyruvate (R00200, EC 2.7.1.40). Catalysed by pyruvate kinase: pyk (ACORHU_04275).
  Acetyl-CoA => Malonyl-CoA. ATP + Acetyl-CoA + HCO3- <=> ADP + Orthophosphate + Malonyl-CoA (R00742, EC 6.4.1.2). Catalysed by acetyl-CoA carboxylase, biotin carboxylase subunit: accC (ACORHU_01995); acetyl-CoA carboxylase carboxyl transferase subunit beta: accD (ACORHU_02000).
  Phosphoenolpyruvate => Pyruvate. Nucleoside triphosphate + Pyruvate <=> NDP + Phosphoenolpyruvate (R02320, EC 2.7.1.40). Catalysed by pyruvate kinase: pyk.
  Acetaldehyde <=> Acetyl-CoA. Acetaldehyde + CoA + NAD+ <=> Acetyl-CoA + NADH + H+ (R00228, EC 1.2.1.10). Catalysed by acetaldehyde dehydrogenase / alcohol dehydrogenase: adhE (ACORHU_09225).
  Ethanol <=> Acetaldehyde. Ethanol + NAD+ <=> Acetaldehyde + NADH + H+ (R00754, EC 1.1.1.1). Catalysed by acetaldehyde dehydrogenase / alcohol dehydrogenase: adhE.
